Path2Models BMID000000141650: Reactions with no subsystem (part 1 of 5)
Organism: Cyanothece sp. (strain PCC 8801)
688 reactions and 501 genes.

- coenzyme M + Coenzyme B <-> CoM-S-S-CoB(4-) in the intracellular. Coenzyme B:coenzyme M:methanophenazine oxidoreductase (EC 1.8.98.1), encoded by PCC8801_2945.
- methanophenazine + coenzyme M + coenzyme B(3-) <-> CoM-S-S-CoB(4-) + dihydromethanophenazine in the intracellular. MNXR8196_i (EC 1.8.98.1), encoded by MetaCyc_GHLK_2979_MONOMER.
- isocitrate(3-) <-> citrate in the intracellular. citrate hydroxymutase (EC 4.2.1.3), encoded by PCC8801_1881.
- citrate <-> acetate + oxaloacetate in the intracellular. citrate oxaloacetate-lyase (forming acetate from the pro-S carboxymethyl group of citrate) (EC 4.1.3.6), encoded by PCC8801_1377.
- H(+) + thioredoxin + trioxidosulfanidosulfate(1-) + O-acetyl-L-serine zwitterion <-> thioredoxin disulfide + acetate + L-cysteine zwitterion + HSO(3)(-) in the intracellular. O3-acetyl-L-serine:thiosulfate 2-amino-2-carboxyethyltransferase (reducing, L-cysteine-forming) (EC 2.5.1.47, 2.5.1.49, 4.2.99.8), encoded by PCC8801_0433 or PCC8801_2094.
- H(+) + S-adenosyl-L-homocysteine + acetate + precorrin-6A <-> precorrin-5(8-) + S-adenosyl-L-methionine + H2O in the intracellular. MNXR32316_i (EC 2.1.1.152), no gene assigned.
- S-adenosyl-L-homocysteine + N7-methylguanine46 in tRNA <-> guanine46 in tRNA + S-adenosyl-L-methionine in the intracellular. MNXR24845_i (EC 2.1.1.33), encoded by MetaCyc_GHLK_3874_MONOMER.
- H(+) + plastoquinol-9 + S-adenosyl-L-homocysteine <-> S-adenosyl-L-methionine + 2-methyl-6-solanyl-1,4-benzoquinol in the intracellular. MNXR22520_i (EC 2.1.1.-), encoded by MetaCyc_GHLK_329_MONOMER.
- H2O + 2-methyl-6-solanyl-1,4-benzoquinol <-> 5 H(+) + nonaprenyl-4-hydroxybenzoate in the intracellular. MNXR37623_i, no gene assigned.
- H(+) + S-adenosyl-L-homocysteine + precorrin-1(8-) <-> S-adenosyl-L-methionine + uroporphyrinogen III(8-) in the intracellular. S-adenosyl-L-methionine:uroporphyrinogen-III C-methyltransferase (EC 2.1.1.107), encoded by MetaCyc_GHLK_3228_MONOMER.
- S-adenosyl-L-homocysteine + precorrin-2(7-) <-> S-adenosyl-L-methionine + precorrin-1(8-) in the intracellular. MNXR6043_i (EC 2.1.1.107), no gene assigned.
- H(+) + 2 S-adenosyl-L-homocysteine + precorrin-2(7-) <-> 2 S-adenosyl-L-methionine + uroporphyrinogen III(8-) in the intracellular. MNXR5286_i (EC 2.1.1.107), encoded by MetaCyc_GHLK_3228_MONOMER.
- H(+) + S-adenosyl-L-homocysteine + N1-methylguanine9 in tRNA <-> guanine9 in tRNA + S-adenosyl-L-methionine in the intracellular. MNXR57541_i (EC 2.1.1.221), encoded by MetaCyc_GHLK_965_MONOMER.
- H(+) + S-adenosyl-L-homocysteine + N1-methylguanine37 in tRNA <-> guanine37 in tRNA + S-adenosyl-L-methionine in the intracellular. MNXR57540_i (EC 2.1.1.228), encoded by MetaCyc_GHLK_965_MONOMER.
- S-adenosyl-L-homocysteine + a methylated methyl acceptor <-> S-adenosyl-L-methionine + a demethylated methyl acceptor in the intracellular. MNXR49698_i (EC 2.1.1.-), no gene assigned.
- H(+) + S-adenosyl-L-homocysteine + tRNA containing 5-methylaminomethyl-2-thiouridylate <-> S-adenosyl-L-methionine + a tRNA containing 5-aminomethyl-2-thiouridine in the intracellular. S-adenosyl-L-methionine:tRNA 5-methylaminomethyl-2-thiouridine methyltransferase (EC 2.1.1.61), encoded by MetaCyc_GHLK_3583_MONOMER.
- S-adenosyl-L-homocysteine + cobalt-precorrin-5A <-> S-adenosyl-L-methionine + cobalt-precorrin-4 in the intracellular. MNXR37817_i (EC 2.1.1.133), encoded by MetaCyc_GHLK_4295_MONOMER.
- H(+) + S-adenosyl-L-methionine + cobalt-precorrin-3 <-> S-adenosyl-L-homocysteine + cobalt-precorrin-4 in the intracellular. MNXR37816_i (EC 2.1.1.131), encoded by MetaCyc_GHLK_23_MONOMER or MetaCyc_GHLK_3670_MONOMER.
- H(+) + precorrin-3A(7-) + S-adenosyl-L-homocysteine <-> S-adenosyl-L-methionine + precorrin-2(7-) in the intracellular. MNXR4115_i (EC 2.1.1.130), no gene assigned.
- 4 H(+) + cobalt-precorrin-2 <-> precorrin-2(7-) + Co(2+) in the intracellular. MNXR63613_i (EC 4.99.1.3), no gene assigned.
- 2 H(+) + 2-iminoacetate + 5'-deoxyadenosine + L-methionine zwitterion + 4-methylphenol + an oxidized electron acceptor <-> S-adenosyl-L-methionine + AH2 + L-tyrosine zwitterion in the intracellular. MNXR57578_i (EC 4.1.99.19), no gene assigned.
- AH2 + fumarate(2-) <-> succinate(2-) + an oxidized electron acceptor in the intracellular. succinate:acceptor oxidoreductase (EC 1.3.99.1), encoded by PCC8801_0395 or PCC8801_1856 or MetaCyc_GHLK_398_MONOMER or MetaCyc_GHLK_1870_MONOMER.
- H(+) + NADH(2-) + an oxidized electron acceptor <-> AH2 + NAD(+) in the intracellular. NADH:acceptor oxidoreductase (EC 1.6.99.3, 1.6.99.5), encoded by MetaCyc_GHLK_98_MONOMER or MetaCyc_GHLK_1017_MONOMER or MetaCyc_GHLK_1047_MONOMER or MetaCyc_GHLK_1605_MONOMER or MetaCyc_GHLK_1606_MONOMER or MetaCyc_GHLK_2051_MONOMER or MetaCyc_GHLK_3582_MONOMER or MetaCyc_GHLK_3885_MONOMER or MetaCyc_GHLK_4074_MONOMER or MetaCyc_GHLK_4299_MONOMER or MetaCyc_GHLK_4301_MONOMER or MetaCyc_GHLK_4440_MONOMER or MetaCyc_GHLK_786_MONOMER or MetaCyc_GHLK_1018_MONOMER or MetaCyc_GHLK_1019_MONOMER or MetaCyc_GHLK_1020_MONOMER or MetaCyc_GHLK_1046_MONOMER or MetaCyc_GHLK_1048_MONOMER or MetaCyc_GHLK_1498_MONOMER or MetaCyc_GHLK_2058_MONOMER.
- pyruvate + AH2 <-> (R)-lactate + an oxidized electron acceptor in the intracellular. (R)-2-hydroxy-acid:acceptor 2-oxidoreductase (EC 1.1.99.6), encoded by MetaCyc_GHLK_53_MONOMER or MetaCyc_GHLK_2274_MONOMER.
- AH2 + hydroxylamine <-> NH4(+) + H2O + an oxidized electron acceptor in the intracellular. ammonia:acceptor oxidoreductase (EC 1.7.99.1), encoded by MetaCyc_GHLK_822_MONOMER.
- chloroacetaldehyde + AH2 <-> 2-chloroethanol + an oxidized electron acceptor in the intracellular. MNXR62038_i (EC 1.1.99.-), no gene assigned.
- H2O + 3-demethylubiquinol-8 + an oxidized electron acceptor <-> 5-methoxy-2-methyl-3-octaprenylhydroquinone + AH2 + dioxygen in the intracellular. MNXR62055_i (EC 1.14.-.-), encoded by MetaCyc_GHLK_1515_MONOMER.
- H(+) + 5-methoxy-2-methyl-3-octaprenylhydroquinone + S-adenosyl-L-homocysteine <-> S-adenosyl-L-methionine + 6-methoxy-2-octaprenylhydroquinone in the intracellular. MNXR36762_i (EC 2.1.1.201), encoded by MetaCyc_GHLK_2521_MONOMER.
- H2O + NADP(+) + 6-methoxy-2-octaprenylhydroquinone <-> H(+) + 2-methoxy-6-(all-trans-octaprenyl)phenol + dioxygen + NADPH in the intracellular. MNXR36761_i (EC 1.14.13.-), encoded by MetaCyc_GHLK_1515_MONOMER.
- (R)-2-hydroxyglutarate + dioxygen <-> 2-oxoglutarate + hydrogen peroxide in the intracellular. MNXR24262_i (EC 1.1.3.-), encoded by MetaCyc_GHLK_1928_MONOMER.
- CoA + 2-oxoglutarate + NAD(+) <-> NADH(2-) + CO(2) + succinyl-CoA(5-) in the intracellular. 2-Oxoglutarate dehydrogenase complex (EC 1.2.1.52, 1.2.4.2, 1.8.1.4, 2.3.1.61), encoded by PCC8801_3920.
- CoA + pyruvate + NAD(+) <-> NADH(2-) + CO(2) + acetyl-CoA(4-) in the intracellular. pyruvate:NAD+ 2-oxidoreductase (CoA-acetylating) (EC 1.2.1.-, 1.2.1.51, 1.2.4.1, 1.8.1.4, 2.3.1.12), encoded by PCC8801_1231 or PCC8801_2883 or PCC8801_3920 or PCC8801_4151 or MetaCyc_GHLK_3969_MONOMER.
- acetyl-CoA(4-) + Carboxybiotin-carboxyl-carrier protein <-> malonyl-CoA(5-) + Holo-[carboxylase] in the intracellular. Acetyl-CoA:carbon-dioxide ligase (ADP-forming) (EC 6.4.1.2), encoded by PCC8801_0202 or PCC8801_0548 or PCC8801_0910 or PCC8801_1426.
- ATP + bicarbonate + Holo-[carboxylase] <-> Carboxybiotin-carboxyl-carrier protein + ADP + phosphate in the intracellular. biotin-carboxyl-carrier-protein:carbon-dioxide ligase (ADP-forming) (EC 6.3.4.14), encoded by PCC8801_1426 or PCC8801_0202 or PCC8801_0548 or PCC8801_0910.
- 5,6,7,8-tetrahydrosarcinapterin + acetyl-CoA(4-) <-> 5-methyltetrahydrosarcinapterin(4-) + CoA + carbon monoxide(1+) in the intracellular. Tetrahydrosarcinapterin + Acetyl-CoA <=> 5-Methyl-H4SPT + CoA + CO (EC 2.3.1.-), encoded by PCC8801_0369.
- H(+) + ADP + phosphate + malonyl-CoA <-> acetyl-CoA(4-) + ATP + bicarbonate in the intracellular. MNXR61852_i (EC 6.4.1.2), encoded by MetaCyc_GHLK_203_MONOMER or MetaCyc_GHLK_552_MONOMER or MetaCyc_GHLK_1436_MONOMER or MetaCyc_GHLK_917_MONOMER.
- 2 H(+) + carbamoyl phosphate(2-) + 2 ADP + phosphate <-> NH4(+) + 2 ATP + bicarbonate in the intracellular. R07641 (EC 6.3.4.16, 6.3.5.5), encoded by MetaCyc_GHLK_384_MONOMER or MetaCyc_GHLK_632_MONOMER.
- oxaloacetate + phosphate <-> bicarbonate + phosphoenolpyruvate in the intracellular. MNXR6776_i (EC 4.1.1.31), encoded by MetaCyc_GHLK_3510_MONOMER.
- H(+) + a carboxylated-biotinylated [BCCP dimer] + ADP + phosphate <-> ATP + bicarbonate + a biotinylated [BCCP dimer] in the intracellular. MNXR20175_i (EC 6.3.4.14), encoded by MetaCyc_GHLK_1436_MONOMER.
- a biotinylated [BCCP dimer] + malonyl-CoA <-> a carboxylated-biotinylated [BCCP dimer] + acetyl-CoA(4-) in the intracellular. MNXR63875_i (EC 6.4.1.2), encoded by MetaCyc_GHLK_203_MONOMER or MetaCyc_GHLK_917_MONOMER.
- CoA + CO(2) + an acetoacetyl-[acp] <-> acetyl-CoA(4-) + a malonyl-[acp] in the intracellular. MNXR19386_i (EC 2.3.1.180), encoded by MetaCyc_GHLK_1188_MONOMER or MetaCyc_GHLK_3287_MONOMER.
- a cis-Δ3-decenoyl-[acp] + a malonyl-[acp] <-> a 3-oxo-cis-Δ5-dodecenoyl-[acp] + CO(2) + holo-[acyl-carrier protein] in the intracellular. MNXR37931_i, encoded by MetaCyc_GHLK_1188_MONOMER or MetaCyc_GHLK_3287_MONOMER.
- H(+) + a 3-oxo-cis-Δ5-dodecenoyl-[acp] + NADPH <-> a 3R-hydroxy cis Δ5-dodecenoyl-[acp] + NADP(+) in the intracellular. MNXR24130_i (EC 1.1.1.100), encoded by MetaCyc_GHLK_4317_MONOMER.
- a trans-Δ3-cis-Δ5-dodecenoyl-[acp] + H2O <-> a 3R-hydroxy cis Δ5-dodecenoyl-[acp] in the intracellular. MNXR24131_i (EC 4.2.1.59), no gene assigned.
- H(+) + 2 Farnesyl diphosphate + NADPH <-> 2 diphosphate(3-) + squalene + NADP(+) in the intracellular. squalene synthase (EC 2.5.1.21), encoded by PCC8801_0502 or MetaCyc_GHLK_310_MONOMER or MetaCyc_GHLK_506_MONOMER.
- 2 H(+) + riboflavin + NADPH <-> H(+) + reduced riboflavin + NADP(+) in the intracellular. reduced-riboflavin:NADP+ oxidoreductase (EC 1.5.1.30, 1.5.1.41), encoded by MetaCyc_GHLK_1191_MONOMER.
- glycolaldehyde + H(+) + NADPH <-> ethylene glycol + NADP(+) in the intracellular. RXN-14023, encoded by MetaCyc_GHLK_4220_MONOMER.
- H(+) + H(+) + apo-4'-lycopenoate + NADPH <-> apo-4'-lycopenal + H2O + NADP(+) in the intracellular. MNXR62516_i (EC 1.2.1.-), encoded by MetaCyc_GHLK_4220_MONOMER.
- all-trans-3,4-didehydrolycopene <-> apo-4'-lycopenal in the intracellular. MNXR21848_i, encoded by MetaCyc_GHLK_15_MONOMER or MetaCyc_GHLK_354_MONOMER or MetaCyc_GHLK_4392_MONOMER.
- H2O + aldehyde + NADP(+) <-> 2 H(+) + NADPH + fatty acid anion in the intracellular. aldehyde:NADP+ oxidoreductase (EC 1.2.1.4, 1.2.1.5), encoded by MetaCyc_GHLK_4220_MONOMER.
- H2O + an N-acylated aliphatic-L-amino acid <-> fatty acid anion + an aliphatic L-amino acid in the intracellular. MNXR61872_i (EC 3.5.1.14), encoded by MetaCyc_GHLK_1187_MONOMER or MetaCyc_GHLK_4420_MONOMER.
- H2O + monocarboxylic acid amide <-> H(+) + NH4(+) + fatty acid anion in the intracellular. Monocarboxylic acid amide amidohydrolase (EC 3.5.1.4), encoded by MetaCyc_GHLK_1382_MONOMER or MetaCyc_GHLK_3542_MONOMER.
- H(+) + fatty acid anion + phosphate <-> acyl monophosphate + H2O in the intracellular. Acyl phosphate phosphohydrolase (EC 3.6.1.7), encoded by MetaCyc_GHLK_2981_MONOMER.
- H2O + N-acyl-L-aspartic acid <-> L-aspartate(1-) + fatty acid anion in the intracellular. N-Acyl-L-aspartate amidohydrolase (EC 3.5.1.15), encoded by MetaCyc_GHLK_365_MONOMER.
- H2O + aldehyde + dioxygen <-> H(+) + hydrogen peroxide + fatty acid anion in the intracellular. Aldehyde:oxygen oxidoreductase (EC 1.2.3.1), encoded by MetaCyc_GHLK_372_MONOMER.
- H(+) + fatty acid anion + a primary alcohol <-> carboxylic ester + H2O in the intracellular. Carboxylic-ester hydrolase (EC 3.1.1.1), encoded by MetaCyc_GHLK_1936_MONOMER or MetaCyc_GHLK_3457_MONOMER or MetaCyc_GHLK_3543_MONOMER or MetaCyc_GHLK_4476_MONOMER.
- H2O + acyl-[acyl-carrier protein] <-> fatty acid anion + holo-[acyl-carrier protein] in the intracellular. MNXR63417_i (EC 3.1.2.14), encoded by MetaCyc_GHLK_3054_MONOMER.
- sn-glycerol 3-phosphate(2-) + acyl-[acyl-carrier protein] <-> 1-acyl-sn-glycerol 3-phosphate + holo-[acyl-carrier protein] in the intracellular. acyl-ACP:sn-glycerol-3-phosphate 1-O-acyltransferase (EC 2.3.1.15), encoded by MetaCyc_GHLK_1820_MONOMER.
- a 1,2-diacylglycerol-3-phosphate + holo-[acyl-carrier protein] <-> 1-acyl-sn-glycerol 3-phosphate + acyl-[acyl-carrier protein] in the intracellular. acyl-ACP:1-acyl-sn-glycerol-3-phosphate 2-O-acyltransferase (EC 2.3.1.51), encoded by MetaCyc_GHLK_1284_MONOMER.
- a 1,2-diacylglycerol-3-phosphate + holo-[acyl-carrier protein] <-> 1-acyl-sn-glycerol 3-phosphate + a 2,3,4-saturated fatty acyl-[acp] in the intracellular. MNXR63931_i (EC 2.3.1.51), no gene assigned.
- CO(2) + a 3-oxoacyl-[acp] + holo-[acyl-carrier protein] <-> a 2,3,4-saturated fatty acyl-[acp] + a malonyl-[acp] in the intracellular. MNXR36837_i (EC 2.3.1.41), encoded by MetaCyc_GHLK_1188_MONOMER or MetaCyc_GHLK_3287_MONOMER or MetaCyc_GHLK_1819_MONOMER.
- H(+) + NADH(2-) + a trans-2-enoyl-[acyl-carrier protein] <-> a 2,3,4-saturated fatty acyl-[acp] + NAD(+) in the intracellular. MNXR20330_i (EC 1.3.1.9), no gene assigned.
- H(+) + a trans-2-enoyl-[acyl-carrier protein] + NADPH <-> NADP(+) + a 2,3,4-saturated fatty acyl-[acp] in the intracellular. MNXR20331_i (EC 1.3.1.10), no gene assigned.
- 5 H2O + 3 NADP(+) + divinyl protochlorophyllide a <-> 3 H(+) + 3 dioxygen + 3 NADPH + magnesium-protoporphyrin IX 13-monomethyl ester in the intracellular. magnesium-protoporphyrin IX monomethyl ester (oxidative) cyclase (EC 1.14.13.81), encoded by MetaCyc_GHLK_2280_MONOMER or MetaCyc_GHLK_3752_MONOMER.
- H2O + NADPH + magnesium-protoporphyrin IX 13-monomethyl ester <-> 3 H(+) + NADP(+) + 131-hydroxy-magnesium-protoporphyrin IX 13-monomethyl ester in the intracellular. MNXR52397_i (EC 1.14.13.-), no gene assigned.
- 3 H(+) + NADP(+) + 131-oxo-magnesium-protoporphyrin IX 13-monomethyl ester <-> NADPH + 131-hydroxy-magnesium-protoporphyrin IX 13-monomethyl ester in the intracellular. MNXR37827_i (EC 1.14.13.-), no gene assigned.
- 2 H2O + NADP(+) + L-1-piperideine-6-carboxylate <-> H(+) + L-2-aminoadipate + NADPH in the intracellular. MNXR62224_i (EC 1.2.1.31), encoded by MetaCyc_GHLK_3749_MONOMER.
- 2 H2O + L-1-piperideine-6-carboxylate + NAD(+) <-> H(+) + NADH(2-) + L-2-aminoadipate in the intracellular. MNXR23091_i (EC 1.2.1.-), no gene assigned.
- H2O + prop-2-ynal + NAD(+) <-> 2 H(+) + NADH(2-) + propynoate in the intracellular. 2-Propyn-1-al:NAD+ oxidoreductase (EC 1.2.1.3), encoded by PCC8801_1527.
- NAD(+) + (2R,3S)-3-isopropylmalate(2-) <-> NADH(2-) + CO(2) + 4-methyl-2-oxopentanoate in the intracellular. RXN-13158.c (EC 1.1.1.85), encoded by PCC8801_0340 or MetaCyc_GHLK_2655_MONOMER or MetaCyc_GHLK_341_MONOMER.
- 2 H(+) + 2-oxoglutarate + Enzyme N6-(lipoyl)lysine <-> CO(2) + [Dihydrolipoyllysine-residue succinyltransferase] S-succinyldihydrolipoyllysine in the intracellular. 2-oxoglutarate:[dihydrolipoyllysine-residue succinyltransferase]-lipoyllysine 2-oxidoreductase (decarboxylating, acceptor-succinylating) (EC 1.2.4.2), encoded by PCC8801_3920.
- CO(2) + succinate(2-) + 2-hydroxyphytanoyl-CoA(4-) <-> 2-oxoglutarate + dioxygen + phytanoyl-CoA(4-) in the intracellular. phytanoyl-CoA, 2-oxoglutarate:oxygen oxidoreductase (2-hydroxylating) (EC 1.14.11.18), encoded by MetaCyc_GHLK_2189_MONOMER.
- 3 H(+) + NH4(+) + 2 reduced ferredoxin + 2-oxoglutarate <-> 2 oxidized ferredoxin + H2O + L-glutamate in the intracellular. L-glutamate:ferredoxin oxidoreductase (deaminating) (EC 1.4.7.1), encoded by MetaCyc_GHLK_3778_MONOMER.
- reduced ferredoxin + biliverdin(2-) <-> (3Z)-phycocyanobilin + oxidized ferredoxin in the intracellular. MNXR61467_i (EC 1.3.7.5), encoded by MetaCyc_GHLK_1735_MONOMER.
- thioredoxin + 2 oxidized ferredoxin <-> thioredoxin disulfide + 2 reduced ferredoxin in the intracellular. ferredoxin:thioredoxin disulfide oxidoreductase (EC 1.8.7.2), encoded by MetaCyc_GHLK_1004_MONOMER or MetaCyc_GHLK_1533_MONOMER.
- reduced ferredoxin + biliverdin(2-) <-> 15,16-dihydrobiliverdin in the intracellular. MNXR61465_i (EC 1.3.7.2), no gene assigned.
- reduced ferredoxin + 15,16-dihydrobiliverdin <-> oxidized ferredoxin + (3Z)-phycoerythrobilin in the intracellular. MNXR61466_i (EC 1.3.7.3), encoded by MetaCyc_GHLK_4571_MONOMER.
- H(+) + 2 reduced ferredoxin + NADP(+) <-> 2 oxidized ferredoxin + NADPH in the intracellular. Ferredoxin:NADP+ oxidoreductase (EC 1.18.1.2), no gene assigned.
- reduced ferredoxin + an oxidized plastocyanin <-> oxidized ferredoxin + hnu + a reduced plastocyanin in the intracellular. plastocyanin:ferredoxin oxidoreductase (light-dependent) (EC 1.97.1.12), encoded by MetaCyc_GHLK_381_MONOMER.
- 2 plastoquinol-9 + dioxygen <-> 2 plastoquinone-9 + 2 H2O + 4 hnu in the intracellular. MNXR26753_i (EC 1.10.3.9), encoded by MetaCyc_GHLK_56_MONOMER or MetaCyc_GHLK_1655_MONOMER or MetaCyc_GHLK_1975_MONOMER or MetaCyc_GHLK_2126_MONOMER or MetaCyc_GHLK_3137_MONOMER or MetaCyc_GHLK_3233_MONOMER.
- H(+) + plastoquinone-9 + NADPH <-> plastoquinol-9 + NADP(+) in the intracellular. MNXR62581_i (EC 1.6.5.2), no gene assigned.
- 2 H(+) + plastoquinol-9 + 2 an oxidized plastocyanin <-> 4 H(+) + plastoquinone-9 + 2 a reduced plastocyanin in the intracellular. Plastoquinol:oxidized-plastocyanin oxidoreductase (EC 1.10.9.1, 1.10.99.1), no gene assigned.
- plastoquinol-9 + 9,9',15-tri-cis-zeta-carotene <-> plastoquinone-9 + 15,9'-di-cis-phytofluene in the intracellular. MNXR22015_i (EC 1.3.5.5), encoded by MetaCyc_GHLK_309_MONOMER.
- plastoquinol-9 + 15,9'-di-cis-phytofluene <-> plastoquinone-9 + 15-cis-phytoene in the intracellular. MNXR22014_i (EC 1.3.5.5), encoded by MetaCyc_GHLK_309_MONOMER.
- 2 plastoquinol-9 + 9,9',15-tri-cis-zeta-carotene <-> 2 plastoquinone-9 + 15-cis-phytoene in the intracellular. MNXR21412_i (EC 1.3.5.5), encoded by MetaCyc_GHLK_309_MONOMER.
- 2 trans,trans,cis-Geranylgeranyl diphosphate <-> 2 diphosphate(3-) + 15-cis-phytoene in the intracellular. MNXR62927_i (EC 2.5.1.32), encoded by MetaCyc_GHLK_310_MONOMER or MetaCyc_GHLK_506_MONOMER.
- H(+) + diphosphate(3-) + GTP <-> H(+) + guanosine 3'-diphosphate 5'-triphosphate + H2O in the intracellular. MNXR63945_i (EC 3.1.7.2), encoded by MetaCyc_GHLK_1443_MONOMER.
- 2'-deoxyribonucleoside triphosphate + DNA <-> diphosphate(3-) + DNA in the intracellular. Deoxynucleoside triphosphate:DNA deoxynucleotidyltransferase (EC 2.7.7.31, 2.7.7.49, 2.7.7.7), encoded by MetaCyc_GHLK_1559_MONOMER or MetaCyc_GHLK_4232_MONOMER or MetaCyc_GHLK_1023_MONOMER or MetaCyc_GHLK_2090_MONOMER or MetaCyc_GHLK_2453_MONOMER or MetaCyc_GHLK_3147_MONOMER or MetaCyc_GHLK_3766_MONOMER or MetaCyc_GHLK_1410_MONOMER or MetaCyc_GHLK_1412_MONOMER or MetaCyc_GHLK_2996_MONOMER or MetaCyc_GHLK_2998_MONOMER.
- H2O + DNA <-> a double stranded DNA with 5'-terminal phosphate in the intracellular. MNXR61646_i (EC 3.1.21.4, 3.1.21.5), encoded by MetaCyc_GHLK_3822_MONOMER.
- DNA + an alkylated nucleobase <-> an alkylated DNA + H2O in the intracellular. MNXR61738_i (EC 3.2.2.21), encoded by MetaCyc_GHLK_2436_MONOMER.
- H2O + a RNA-DNA hybrid <-> DNA + a nucleoside monophosphate in the intracellular. MNXR61655_i (EC 3.1.26.4), encoded by MetaCyc_GHLK_1074_MONOMER or MetaCyc_GHLK_4424_MONOMER.
- H2O + a nucleoside monophosphate <-> ribonucleoside + phosphate in the intracellular. 5'-ribonucleotide phosphohydrolase (EC 3.1.3.31, 3.1.3.5), encoded by MetaCyc_GHLK_831_MONOMER or MetaCyc_GHLK_3681_MONOMER.
- DNA <-> DNA + a nucleoside monophosphate in the intracellular. MNXR36846_i (EC 3.1.11.2), encoded by MetaCyc_GHLK_995_MONOMER.
- H2O + ribonucleoside triphosphate <-> H(+) + diphosphate(3-) + a nucleoside monophosphate in the intracellular. MNXR36946_i (EC 3.6.1.19), encoded by MetaCyc_GHLK_200_MONOMER or MetaCyc_GHLK_1376_MONOMER.
- a tRNA precursor with a 5' extension and a long 3' trailer <-> a tRNA precursor with a 5' extension + a nucleoside monophosphate in the intracellular. MNXR37944_i (EC 3.1.13.1), encoded by MetaCyc_GHLK_1679_MONOMER.
- a tRNA precursor with a 5' extension <-> a single-stranded RNA + an uncharged tRNA in the intracellular. MNXR24308_i (EC 3.1.26.5), encoded by MetaCyc_GHLK_3653_MONOMER or MetaCyc_GHLK_4113_MONOMER.
- a tRNA precursor with a 5' extension and a short 3' extension <-> a single-stranded RNA + a tRNA precursor with a short 3' extension in the intracellular. MNXR19665_i (EC 3.1.26.5), encoded by MetaCyc_GHLK_3653_MONOMER or MetaCyc_GHLK_4113_MONOMER.
- RNase III mRNA processing substrate <-> RNase III processing product mRNA + 2 a single-stranded RNA in the intracellular. MNXR19663_i (EC 3.1.26.3), encoded by MetaCyc_GHLK_649_MONOMER or MetaCyc_GHLK_2450_MONOMER or MetaCyc_GHLK_3653_MONOMER or MetaCyc_GHLK_2851_MONOMER or MetaCyc_GHLK_3342_MONOMER.
- RNase E degradation substrate mRNA <-> a single-stranded RNA in the intracellular. MNXR19661_i (EC 3.1.26.12), encoded by MetaCyc_GHLK_3653_MONOMER.
- RNase E mRNA processing substrate <-> RNase E processing product mRNA + a single-stranded RNA in the intracellular. MNXR24321_i (EC 3.1.26.12), encoded by MetaCyc_GHLK_3653_MONOMER.
- 5S rRNA + 2 a single-stranded RNA <-> 9S rRNA in the intracellular. MNXR24322_i (EC 3.1.26.12), encoded by MetaCyc_GHLK_3653_MONOMER.
- RNase G degradation substrate mRNA <-> 2 a single-stranded RNA in the intracellular. MNXR24323_i (EC 3.1.26.12), encoded by MetaCyc_GHLK_3653_MONOMER.
- ribonucleoside diphosphate + an uncharged tRNA <-> a tRNA precursor with a short 3' extension + phosphate in the intracellular. MNXR38000_i (EC 2.7.7.56), no gene assigned.
- a tRNA precursor with a short 3' extension <-> an uncharged tRNA + a nucleoside monophosphate in the intracellular. MNXR38002_i (EC 3.1.13.5), no gene assigned.
- a tRNA precursor with a 5' extension and a long 3' trailer <-> a tRNA precursor with a 5' extension and a short 3' extension + a nucleoside monophosphate in the intracellular. MNXR37998_i (EC 3.1.13.1), encoded by MetaCyc_GHLK_3653_MONOMER or MetaCyc_GHLK_1679_MONOMER.
- a polycistronic tRNA precursor <-> a tRNA precursor with a 5' extension and a short 3' extension + a polycistronic tRNA precursor in the intracellular. MNXR24313_i (EC 3.1.26.12), encoded by MetaCyc_GHLK_3653_MONOMER.
- ribonucleoside diphosphate + a tRNA precursor with a 5' extension <-> a tRNA precursor with a 5' extension and a short 3' extension + phosphate in the intracellular. MNXR37999_i (EC 2.7.7.56), no gene assigned.
- a tRNA precursor with a 5' extension and a short 3' extension <-> a tRNA precursor with a 5' extension + a nucleoside monophosphate in the intracellular. MNXR38001_i (EC 3.1.13.5), no gene assigned.
- a nucleoside monophosphate <-> mutated tRNA in the intracellular. MNXR38004_i (EC 3.1.13.1), encoded by MetaCyc_GHLK_1679_MONOMER.
- a nucleoside monophosphate <-> RNase II degradation substrate mRNA in the intracellular. MNXR36848_i (EC 3.1.13.1), encoded by MetaCyc_GHLK_3653_MONOMER or MetaCyc_GHLK_1679_MONOMER.
- a polycistronic tRNA precursor <-> a polycistronic tRNA precursor + a tRNA precursor with a 5' extension and a long 3' trailer in the intracellular. MNXR24306_i (EC 3.1.26.12), encoded by MetaCyc_GHLK_3653_MONOMER.
- H(+) + canavaninosuccinate + diphosphate(3-) + AMP <-> O-ureidohomoserine + ATP + L-aspartate(1-) in the intracellular. MNXR20784_i (EC 6.3.4.5), encoded by MetaCyc_GHLK_4437_MONOMER.
- carbamoyl phosphate(2-) + L-canaline <-> O-ureidohomoserine + phosphate in the intracellular. MNXR23556_i (EC 2.1.3.-), encoded by MetaCyc_GHLK_3043_MONOMER.
- ATP + L-aspartate(1-) + cyanophycin primer <-> ADP + phosphate + cyanophycin primer-L-aspartate in the intracellular. MNXR62985_i (EC 6.3.2.29), encoded by MetaCyc_GHLK_967_MONOMER.
- ATP + L-argininium(1+) + cyanophycin primer-L-aspartate <-> ADP + cyanophycin macromolecule + phosphate in the intracellular. MNXR62986_i (EC 6.3.2.30), encoded by MetaCyc_GHLK_967_MONOMER.
- ADP + cyanophycin macromolecule + phosphate <-> [cyanophycin]-L-aspartate + ATP + L-argininium(1+) in the intracellular. MNXR61844_i (EC 6.3.2.30), encoded by MetaCyc_GHLK_967_MONOMER.
- ATP + L-aspartate(1-) + cyanophycin macromolecule <-> [cyanophycin]-L-aspartate + ADP + phosphate in the intracellular. MNXR61843_i (EC 6.3.2.29), encoded by MetaCyc_GHLK_967_MONOMER.
- H(+) + N(omega)-hydroxyarginine + CO(2) + succinate(2-) <-> 2-oxoglutarate + dioxygen + L-argininium(1+) in the intracellular. MNXR9564_i (EC 1.14.11.34), no gene assigned.
- CO(2) + succinate(2-) + a 2-hydroxy-3-methyl-branched 2,3,4-saturated fatty acyl-CoA <-> 2-oxoglutarate + dioxygen + a 3-methyl-branched 2,3,4-saturated fatty acyl-CoA in the intracellular. MNXR64142_i (EC 1.14.11.-), encoded by MetaCyc_GHLK_2189_MONOMER.
- D-threo-isocitrate(3-) + NADP(+) <-> CO(2) + 2-oxoglutarate + NADPH in the intracellular. MNXR3069_i (EC 1.1.1.42), encoded by MetaCyc_GHLK_4018_MONOMER.
- D-threo-isocitrate(3-) + NAD(+) <-> NADH(2-) + CO(2) + 2-oxoglutarate in the intracellular. MNXR3068_i (EC 1.1.1.286, 1.1.1.41), encoded by MetaCyc_GHLK_4018_MONOMER.
- 2 H(+) + a [2-oxoglutarate dehydrogenase E2 protein] N6-lipoyl-L-lysine + 2-oxoglutarate <-> a [2-oxoglutarate dehydrogenase E2 protein] N6-S-succinyldihydrolipoyl-L-lysine + CO(2) in the intracellular. MNXR19607_i (EC 1.2.4.2), no gene assigned.
- H(+) + a [2-oxoglutarate dehydrogenase E2 protein] N6-dihydrolipoyl-L-lysine + succinyl-CoA <-> CoA + a [2-oxoglutarate dehydrogenase E2 protein] N6-S-succinyldihydrolipoyl-L-lysine in the intracellular. MNXR63852_i (EC 2.3.1.61), no gene assigned.
- 2-Hydroxymuconate semialdehyde + CO(2) <-> H(+) + H(+) + 2-hydroxy-5-carboxymuconate-6-semialdehyde in the intracellular. MNXR62231_i, no gene assigned.
- H(+) + 2-hydroxy-5-carboxymuconate-6-semialdehyde <-> 3,4-dihydroxybenzoate + dioxygen in the intracellular. MNXR21085_i, no gene assigned.
- H(+) + 2-iminoacetate + hydrogen peroxide <-> glycine + dioxygen in the intracellular. MNXR22261_i (EC 1.4.3.19), encoded by MetaCyc_GHLK_4160_MONOMER.
- H2O + an oxidized electron-transfer flavoprotein + sarcosine <-> a reduced electron-transfer flavoprotein + glycine + formaldehyde in the intracellular. MNXR24757_i (EC 1.5.8.3), no gene assigned.
- an oxidized electron-transfer flavoprotein + decanoyl-CoA <-> a reduced electron-transfer flavoprotein + trans-dec-2-enoyl-CoA in the intracellular. MNXR63112_i (EC 1.3.8.7), encoded by MetaCyc_GHLK_28_MONOMER or MetaCyc_GHLK_3041_MONOMER.
- an oxidized electron-transfer flavoprotein + a medium-chain 2,3,4-saturated fatty acyl CoA <-> a reduced electron-transfer flavoprotein + a medium-chain trans-2,3-dehydroacyl-CoA in the intracellular. MNXR62459_i (EC 1.3.8.7), encoded by MetaCyc_GHLK_28_MONOMER or MetaCyc_GHLK_3041_MONOMER.
- an oxidized electron-transfer flavoprotein + a 2,3,4-saturated fatty acyl CoA <-> a reduced electron-transfer flavoprotein + a trans-2-enoyl-CoA in the intracellular. MNXR61857_i (EC 1.3.8.-), encoded by MetaCyc_GHLK_28_MONOMER or MetaCyc_GHLK_3041_MONOMER.